Bile acid metabolism in Porphyromonas gingivalis ATCC 33277
Subsystem of AGORA2 Porphyromonas gingivalis ATCC 33277, a genome-scale metabolic model of Porphyromonas gingivalis ATCC 33277, version 2.01. It holds 3 reactions and 1 gene.
Reactions are grouped by the subsystem they have in other AGORA2 strains.

- Glycodeoxycholic Acid + H2O => deoxycholic acid + Glycine + H+ in the periplasm. Glycodeoxycholate hydrolysis by bile salt hydrolase (EC 3.5.1.24), periplasmatic, no gene assigned.
- 3alpha,7alpha,12alpha,24-Tetrahydroxy-5beta-cholestanoyl-CoA + NAD+ <=> 3alpha,7alpha,12alpha-trihydroxy-24-oxo-5beta-cholestan-26-oyl-CoA(4-) + H+ + NADH in the cytoplasm. rxn03289, encoded by CF001_RS16095.
- H2O + Taurodeoxycholic acid => deoxycholic acid + Taurine in the periplasm. Taurodeoxycholate hydrolysis by bile salt hydrolase (EC 3.5.1.24), periplasmatic, no gene assigned.